ECOR38_model (tsuruubi/ECORMA): Oxidative Phosphorylation
Organism: an organism or community that the file does not name
50 reactions and 111 genes.
The model file names no subsystems; reactions are grouped by the subsystem or pathway that their identifiers have in BiGG, VMH, KEGG or MetaCyc, so a group may be only a fragment of its pathway.

1. ATP synthase (four protons for one ATP) (periplasm) (ATPS4rpp), EC 3.6.3.14
   ADP [cytosol] + 4 H+ [periplasm] + Phosphate [cytosol] <-> ATP [cytosol] + H2O [cytosol] + 3 H+ [cytosol]
   Genes: (ECOR38_cds_3345 and ECOR38_cds_3346 and ECOR38_cds_3348 and ECOR38_cds_3349 and ECOR38_cds_3350) or (ECOR38_cds_3344 and ECOR38_cds_3345 and ECOR38_cds_3346 and ECOR38_cds_3347 and ECOR38_cds_3348 and ECOR38_cds_3349 and ECOR38_cds_3350 and ECOR38_cds_3351) or (ECOR38_cds_3343 and ECOR38_cds_3344 and ECOR38_cds_3345 and ECOR38_cds_3346 and ECOR38_cds_3347 and ECOR38_cds_3348 and ECOR38_cds_3349 and ECOR38_cds_3350 and ECOR38_cds_3351)

2. Cytochrome oxidase bd (ubiquinol-8: 2 protons) (periplasm) (CYTBDpp)
   2 H+ [cytosol] + 0.5 O2 [cytosol] + Ubiquinol-8 [cytosol] -> H2O [cytosol] + 2 H+ [periplasm] + Ubiquinone-8 [cytosol]
   Genes: ECOR38_cds_0581 or (ECOR38_cds_0580 and ECOR38_cds_0581) or (ECOR38_cds_0662 and ECOR38_cds_0663) or (ECOR38_cds_0661 and ECOR38_cds_0662 and ECOR38_cds_0663)

3. Cytochrome oxidase bo3 (ubiquinol-8: 4 protons) (periplasm) (CYTBO3_4pp)
   4 H+ [cytosol] + 0.5 O2 [cytosol] + Ubiquinol-8 [cytosol] -> H2O [cytosol] + 4 H+ [periplasm] + Ubiquinone-8 [cytosol]
   Genes: (ECOR38_cds_2619 and ECOR38_cds_2620) or (ECOR38_cds_2618 and ECOR38_cds_2619 and ECOR38_cds_2620 and ECOR38_cds_2621)

4. Formate dehydrogenase (quinone-8) (periplasm) (FDH4pp)
   Formate [periplasm] + 2 H+ [cytosol] + Ubiquinone-8 [cytosol] -> CO2 [periplasm] + H+ [periplasm] + Ubiquinol-8 [cytosol]
   Genes: (ECOR38_cds_2144 and ECOR38_cds_2145 and ECOR38_cds_2146) or (ECOR38_cds_2145 and ECOR38_cds_2146 and ECOR38_cds_3929) or (ECOR38_cds_3927 and ECOR38_cds_3928 and ECOR38_cds_3929)

5. Formate dehydrogenase (quinone-8) (periplasm) (FDH4pp_1), EC 1.2.2.1
   Formate [periplasm] + 2 H+ [cytosol] + Ubiquinone-8 [cytosol] -> CO2 [cytosol] + H+ [periplasm] + Ubiquinol-8 [cytosol]
   Genes: (ECOR38_cds_3927 and ECOR38_cds_3928) or (ECOR38_cds_2144 and ECOR38_cds_2145 and ECOR38_cds_2146)

6. Glycerol-3-phosphate dehydrogenase (ubiquinone-8) (G3PD5)
   Glycerol 3-phosphate + Ubiquinone-8 -> Dihydroxyacetone phosphate + Ubiquinol-8  (cytosol)
   Genes: ECOR38_cds_0913 or (ECOR38_cds_1693 and ECOR38_cds_1695) or (ECOR38_cds_1693 and ECOR38_cds_1694 and ECOR38_cds_1695)

7. Glucose dehydrogenase (ubiquinone-8 as acceptor) (periplasm) (GLCDpp)
   D-Glucose [periplasm] + H2O [periplasm] + Ubiquinone-8 [cytosol] -> D-Gluconate [periplasm] + H+ [periplasm] + Ubiquinol-8 [cytosol]
   Genes: ECOR38_cds_1436 or ECOR38_cds_2210

8. Hydrogenase (ubiquinone-8: 2 protons) (periplasm) (HYD1pp)
   Hydrogen [cytosol] + 2 H+ [cytosol] + Ubiquinone-8 [cytosol] -> 2 H+ [periplasm] + Ubiquinol-8 [cytosol]
   Genes: (ECOR38_cds_0586 and ECOR38_cds_0587) or (ECOR38_cds_1505 and ECOR38_cds_1508) or (ECOR38_cds_0585 and ECOR38_cds_0586 and ECOR38_cds_0587) or (ECOR38_cds_4198 and ECOR38_cds_4200 and ECOR38_cds_4201) or (ECOR38_cds_1505 and ECOR38_cds_1506 and ECOR38_cds_1507 and ECOR38_cds_1508) or (ECOR38_cds_2919 and ECOR38_cds_4198 and ECOR38_cds_4199 and ECOR38_cds_4201 and ECOR38_cds_4202 and ECOR38_cds_4203) or (ECOR38_cds_4198 and ECOR38_cds_4199 and ECOR38_cds_4200 and ECOR38_cds_4201 and ECOR38_cds_4202 and ECOR38_cds_4203)

9. D-lactate dehydrogenase (LDH_D2)
   D-Lactate + Ubiquinone-8 -> Pyruvate + Ubiquinol-8  (cytosol)
   Genes: ECOR38_cds_3446

10. Pyruvate oxidase (POX)
   H2O + Pyruvate + Ubiquinone-8 -> Acetate + CO2 + Ubiquinol-8  (cytosol)
   Genes: ECOR38_cds_2174

11. L-Lactate dehydrogenase (ubiquinone) (L_LACD2), EC 1.1.2.3
   L-Lactate + Ubiquinone-8 -> Pyruvate + Ubiquinol-8  (cytosol)
   Genes: ECOR38_cds_2759 or (ECOR38_cds_2005 and ECOR38_cds_2006 and ECOR38_cds_2007)

12. NADH dehydrogenase (ubiquinone-8 & 3 protons) (periplasm) (NADH16pp), EC 1.6.5.3
   4 H+ [cytosol] + Nicotinamide adenine dinucleotide - reduced [cytosol] + Ubiquinone-8 [cytosol] -> 3 H+ [periplasm] + Nicotinamide adenine dinucleotide [cytosol] + Ubiquinol-8 [cytosol]
   Genes: (ECOR38_cds_2521 and ECOR38_cds_2523 and ECOR38_cds_2524 and ECOR38_cds_2529) or (ECOR38_cds_2519 and ECOR38_cds_2520 and ECOR38_cds_2521 and ECOR38_cds_2522 and ECOR38_cds_2523 and ECOR38_cds_2524 and ECOR38_cds_2526 and ECOR38_cds_2527 and ECOR38_cds_2528 and ECOR38_cds_2529 and ECOR38_cds_2530) or (ECOR38_cds_2518 and ECOR38_cds_2519 and ECOR38_cds_2520 and ECOR38_cds_2521 and ECOR38_cds_2522 and ECOR38_cds_2523 and ECOR38_cds_2524 and ECOR38_cds_2525 and ECOR38_cds_2526 and ECOR38_cds_2527 and ECOR38_cds_2528 and ECOR38_cds_2529) or (ECOR38_cds_2519 and ECOR38_cds_2520 and ECOR38_cds_2521 and ECOR38_cds_2522 and ECOR38_cds_2523 and ECOR38_cds_2524 and ECOR38_cds_2525 and ECOR38_cds_2526 and ECOR38_cds_2527 and ECOR38_cds_2528 and ECOR38_cds_2529 and ECOR38_cds_2530) or (ECOR38_cds_2518 and ECOR38_cds_2519 and ECOR38_cds_2520 and ECOR38_cds_2521 and ECOR38_cds_2522 and ECOR38_cds_2523 and ECOR38_cds_2524 and ECOR38_cds_2525 and ECOR38_cds_2526 and ECOR38_cds_2527 and ECOR38_cds_2528 and ECOR38_cds_2529 and ECOR38_cds_2530)

13. NADH dehydrogenase (ubiquinone-8 ) (NADH5)
   H+ + Nicotinamide adenine dinucleotide - reduced + Ubiquinone-8 -> Nicotinamide adenine dinucleotide + Ubiquinol-8  (cytosol)
   Genes: ECOR38_cds_0466 or ECOR38_cds_0560 or ECOR38_cds_1354 or ECOR38_cds_3370 or ECOR38_cds_3751

14. NADPH Quinone Reductase (Ubiquinone-8) (NADPHQR2)
   H+ + Nicotinamide adenine dinucleotide phosphate - reduced + Ubiquinone-8 -> Nicotinamide adenine dinucleotide phosphate + Ubiquinol-8  (cytosol)
   Genes: ECOR38_cds_1538 or ECOR38_cds_1732 or ECOR38_cds_3751

15. NAD transhydrogenase (NADTRHD), EC 1.6.1.1, 1.6.1.2, 1.6.1.3
   Nicotinamide adenine dinucleotide + Nicotinamide adenine dinucleotide phosphate - reduced -> Nicotinamide adenine dinucleotide - reduced + Nicotinamide adenine dinucleotide phosphate  (cytosol)
   Genes: ECOR38_cds_2067 or (ECOR38_cds_3670 and ECOR38_cds_3671)

16. Nitrate reductase (Ubiquinol-8) (periplasm) (NO3R1pp)
   2 H+ [cytosol] + Nitrate [cytosol] + Ubiquinol-8 [cytosol] -> H2O [cytosol] + 2 H+ [periplasm] + Nitrite [cytosol] + Ubiquinone-8 [cytosol]
   Genes: (ECOR38_cds_3936 and ECOR38_cds_3938) or (ECOR38_cds_3394 and ECOR38_cds_3396 and ECOR38_cds_3397) or (ECOR38_cds_3935 and ECOR38_cds_3936 and ECOR38_cds_3938) or (ECOR38_cds_3394 and ECOR38_cds_3395 and ECOR38_cds_3396 and ECOR38_cds_3397) or (ECOR38_cds_3935 and ECOR38_cds_3936 and ECOR38_cds_3937 and ECOR38_cds_3938)

17. Nitrite Reductase (NADH) (NTRIR2x), EC 1.7.1.15, 1.7.1.4
   5 H+ + 3 Nicotinamide adenine dinucleotide - reduced + Nitrite -> 2 H2O + 3 Nicotinamide adenine dinucleotide + Ammonium  (cytosol)
   Genes: ECOR38_cds_0972 or (ECOR38_cds_0971 and ECOR38_cds_0972)

18. Polyphosphate kinase (PPK)
   ATP + Phosphate -> ADP + Diphosphate  (cytosol)
   Genes: ECOR38_cds_2935

19. Polyphosphate kinase (PPK2)
   ATP + Diphosphate -> ADP + Inorganic triphosphate  (cytosol)
   Genes: ECOR38_cds_2935

20. Quinol monooxygenase (Ubiquinol-8) (QMO2)
   2 O2 + Ubiquinol-8 -> 2 H+ + 2 Superoxide anion + Ubiquinone-8  (cytosol)
   Genes: ECOR38_cds_1539

21. Succinate dehyrdogenase (SUCD4)
   Flavin adenine dinucleotide reduced + Ubiquinone-8 -> Flavin adenine dinucleotide oxidized + Ubiquinol-8  (cytosol)
   Genes: ECOR38_cds_0329 and ECOR38_cds_4666

22. Succinate dehydrogenase (irreversible) (SUCDi)
   Ubiquinone-8 + Succinate -> Fumarate + Ubiquinol-8  (cytosol)
   Genes: (ECOR38_cds_0688 and ECOR38_cds_0689) or (ECOR38_cds_0688 and ECOR38_cds_0689 and ECOR38_cds_0690) or (ECOR38_cds_0688 and ECOR38_cds_0689 and ECOR38_cds_0690 and ECOR38_cds_0691)

23. NAD(P) transhydrogenase (periplasm) (THD2pp), EC 1.6.1.1
   2 H+ [periplasm] + Nicotinamide adenine dinucleotide - reduced [cytosol] + Nicotinamide adenine dinucleotide phosphate [cytosol] -> 2 H+ [cytosol] + Nicotinamide adenine dinucleotide [cytosol] + Nicotinamide adenine dinucleotide phosphate - reduced [cytosol]
   Genes: ECOR38_cds_3670 and ECOR38_cds_3671

24. Thioredoxin reductase (NADPH) (TRDR), EC 1.6.4.5, 1.8.1.9
   H+ + Nicotinamide adenine dinucleotide phosphate - reduced + Oxidized thioredoxin -> Nicotinamide adenine dinucleotide phosphate + Reduced thioredoxin  (cytosol)
   Genes: ECOR38_cds_3734 or ECOR38_cds_4575 or ECOR38_cds_4763 or (ECOR38_cds_2960 and ECOR38_cds_3764) or (ECOR38_cds_3764 and ECOR38_cds_4763)

25. Crotonobetainyl-CoA: carnitine CoA transferase (CRNCBCT), EC 2.8.3.21
   L-Carnitine + Crotonobetainyl-CoA <-> L-Carnitinyl-CoA + Crotonobetaine  (cytosol)
   Genes: ECOR38_cds_1346

26. Carnityl-CoA dehydratse (CRNCDH), EC 4.2.1.149
   L-Carnitinyl-CoA <-> Crotonobetainyl-CoA + H2O  (cytosol)
   Genes: ECOR38_cds_1344

27. Cytochrome oxidase bd (menaquinol-8: 2 protons) (periplasm) (CYTBD2pp)
   2 H+ [cytosol] + Menaquinol 8 [cytosol] + 0.5 O2 [cytosol] -> H2O [cytosol] + 2 H+ [periplasm] + Menaquinone 8 [cytosol]
   Genes: ECOR38_cds_0581 or (ECOR38_cds_0580 and ECOR38_cds_0581)

28. Formate Dehydrogenase (menaquinone-8) (periplasm) (FDH5pp)
   Formate [periplasm] + 2 H+ [cytosol] + Menaquinone 8 [cytosol] -> CO2 [periplasm] + H+ [periplasm] + Menaquinol 8 [cytosol]
   Genes: (ECOR38_cds_2144 and ECOR38_cds_2145 and ECOR38_cds_2146) or (ECOR38_cds_2145 and ECOR38_cds_2146 and ECOR38_cds_3929) or (ECOR38_cds_3927 and ECOR38_cds_3928 and ECOR38_cds_3929)

29. Dimethyl sulfoxide reductase (Menaquinol 8) (periplasm) (DMSOR1pp)
   Dimethyl sulfoxide [periplasm] + Menaquinol 8 [cytosol] -> Dimethyl sulfide [periplasm] + H2O [periplasm] + Menaquinone 8 [cytosol]
   Genes: ECOR38_cds_0143 or ECOR38_cds_0355 or (ECOR38_cds_0142 and ECOR38_cds_0143) or (ECOR38_cds_3686 and ECOR38_cds_3687 and ECOR38_cds_3757) or (ECOR38_cds_3756 and ECOR38_cds_3757 and ECOR38_cds_3758)

30. Formate Dehydrogenase (menaquinone-8) (periplasm) (FDH5pp_1), EC 1.2.2.1
   Formate [periplasm] + 2 H+ [cytosol] + Menaquinone 8 [cytosol] -> CO2 [cytosol] + H+ [periplasm] + Menaquinol 8 [cytosol]
   Genes: (ECOR38_cds_3927 and ECOR38_cds_3928) or (ECOR38_cds_2144 and ECOR38_cds_2145 and ECOR38_cds_2146)

31. Nitrate reductase (Menaquinol-8) (periplasm) (NO3R2pp)
   2 H+ [cytosol] + Menaquinol 8 [cytosol] + Nitrate [cytosol] -> H2O [cytosol] + 2 H+ [periplasm] + Menaquinone 8 [cytosol] + Nitrite [cytosol]
   Genes: (ECOR38_cds_3936 and ECOR38_cds_3938) or (ECOR38_cds_3394 and ECOR38_cds_3396 and ECOR38_cds_3397) or (ECOR38_cds_3935 and ECOR38_cds_3936 and ECOR38_cds_3938) or (ECOR38_cds_3394 and ECOR38_cds_3395 and ECOR38_cds_3396 and ECOR38_cds_3397) or (ECOR38_cds_3935 and ECOR38_cds_3936 and ECOR38_cds_3937 and ECOR38_cds_3938)

32. Glycerol-3-phosphate dehydrogenase (menaquinone-8) (G3PD6)
   Glycerol 3-phosphate + Menaquinone 8 -> Dihydroxyacetone phosphate + Menaquinol 8  (cytosol)
   Genes: (ECOR38_cds_1693 and ECOR38_cds_1695) or (ECOR38_cds_1693 and ECOR38_cds_1694 and ECOR38_cds_1695)

33. Quinol monooxygenase (menaquinol 8) (QMO3)
   Menaquinol 8 + 2 O2 -> 2 H+ + Menaquinone 8 + 2 Superoxide anion  (cytosol)
   Genes: ECOR38_cds_1539

34. Hydrogenase (menaquinone8: 2 protons) (periplasm) (HYD2pp)
   Hydrogen [cytosol] + 2 H+ [cytosol] + Menaquinone 8 [cytosol] -> 2 H+ [periplasm] + Menaquinol 8 [cytosol]
   Genes: (ECOR38_cds_0586 and ECOR38_cds_0587) or (ECOR38_cds_1505 and ECOR38_cds_1508) or (ECOR38_cds_0585 and ECOR38_cds_0586 and ECOR38_cds_0587) or (ECOR38_cds_1505 and ECOR38_cds_1506 and ECOR38_cds_1507 and ECOR38_cds_1508)

35. Tetrathionate Dehydrogenase menaquinone 8  periplasm (TETDHpp1)
   Menaquinol 8 [cytosol] + Tetrathionate [periplasm] -> 2 H+ [periplasm] + Menaquinone 8 [cytosol] + 2 Thiosulfate [periplasm]
   Genes: ECOR38_cds_0355

36. L-Lactate dehydrogenase (menaquinone) (L_LACD3), EC 1.1.2.3
   L-Lactate + Menaquinone 8 -> Menaquinol 8 + Pyruvate  (cytosol)
   Genes: ECOR38_cds_2759 or (ECOR38_cds_2005 and ECOR38_cds_2006 and ECOR38_cds_2007)

37. Trimethylamine N-oxide reductase (menaquinol 8) (periplasm) (TMAOR1pp)
   H+ [periplasm] + Menaquinol 8 [cytosol] + Trimethylamine N-oxide [periplasm] -> H2O [periplasm] + Menaquinone 8 [cytosol] + Trimethylamine [periplasm]
   Genes: ECOR38_cds_0143 or (ECOR38_cds_0142 and ECOR38_cds_0143) or (ECOR38_cds_0567 and ECOR38_cds_0568)

38. NADH dehydrogenase (menaquinone-8 & 0 protons) (NADH10)
   H+ + Menaquinone 8 + Nicotinamide adenine dinucleotide - reduced -> Menaquinol 8 + Nicotinamide adenine dinucleotide  (cytosol)
   Genes: ECOR38_cds_0466 or ECOR38_cds_0560 or ECOR38_cds_1354 or ECOR38_cds_3370

39. Thiosulfate Dehydrogenase menaquinone 8  periplasm (TSULDHpp1)
   2 H+ [periplasm] + Menaquinol 8 [cytosol] + Thiosulfate [periplasm] -> Hydrogen sulfide [periplasm] + 2 H+ [cytosol] + Menaquinone 8 [cytosol] + Sulfite [periplasm]
   Genes: ECOR38_cds_0358 and ECOR38_cds_0359

40. NADH dehydrogenase (menaquinone-8 & 3 protons) (periplasm) (NADH17pp), EC 1.6.5.3
   4 H+ [cytosol] + Menaquinone 8 [cytosol] + Nicotinamide adenine dinucleotide - reduced [cytosol] -> 3 H+ [periplasm] + Menaquinol 8 [cytosol] + Nicotinamide adenine dinucleotide [cytosol]
   Genes: (ECOR38_cds_2521 and ECOR38_cds_2523 and ECOR38_cds_2524 and ECOR38_cds_2529) or (ECOR38_cds_2519 and ECOR38_cds_2520 and ECOR38_cds_2521 and ECOR38_cds_2522 and ECOR38_cds_2523 and ECOR38_cds_2524 and ECOR38_cds_2526 and ECOR38_cds_2527 and ECOR38_cds_2528 and ECOR38_cds_2529 and ECOR38_cds_2530) or (ECOR38_cds_2518 and ECOR38_cds_2519 and ECOR38_cds_2520 and ECOR38_cds_2521 and ECOR38_cds_2522 and ECOR38_cds_2523 and ECOR38_cds_2524 and ECOR38_cds_2525 and ECOR38_cds_2526 and ECOR38_cds_2527 and ECOR38_cds_2528 and ECOR38_cds_2529) or (ECOR38_cds_2519 and ECOR38_cds_2520 and ECOR38_cds_2521 and ECOR38_cds_2522 and ECOR38_cds_2523 and ECOR38_cds_2524 and ECOR38_cds_2525 and ECOR38_cds_2526 and ECOR38_cds_2527 and ECOR38_cds_2528 and ECOR38_cds_2529 and ECOR38_cds_2530) or (ECOR38_cds_2518 and ECOR38_cds_2519 and ECOR38_cds_2520 and ECOR38_cds_2521 and ECOR38_cds_2522 and ECOR38_cds_2523 and ECOR38_cds_2524 and ECOR38_cds_2525 and ECOR38_cds_2526 and ECOR38_cds_2527 and ECOR38_cds_2528 and ECOR38_cds_2529 and ECOR38_cds_2530)

41. NADPH Quinone Reductase (Menaquinone-8) (NADPHQR3)
   H+ + Menaquinone 8 + Nicotinamide adenine dinucleotide phosphate - reduced -> Menaquinol 8 + Nicotinamide adenine dinucleotide phosphate  (cytosol)
   Genes: ECOR38_cds_1538 or ECOR38_cds_2301

42. Thiosulfate Dehydrogenase Demethylmenaquinol 8  periplasm (TSULDHpp2)
   2-Demethylmenaquinol 8 [cytosol] + 2 H+ [periplasm] + Thiosulfate [periplasm] -> 2-Demethylmenaquinone 8 [cytosol] + Hydrogen sulfide [periplasm] + 2 H+ [cytosol] + Sulfite [periplasm]
   Genes: ECOR38_cds_0358 and ECOR38_cds_0359

43. Glycerol-3-phosphate dehydrogenase (demethylmenaquinone-8) (G3PD7), EC 1.1.99.5
   2-Demethylmenaquinone 8 + Glycerol 3-phosphate -> 2-Demethylmenaquinol 8 + Dihydroxyacetone phosphate  (cytosol)
   Genes: (ECOR38_cds_1693 and ECOR38_cds_1695) or (ECOR38_cds_1693 and ECOR38_cds_1694 and ECOR38_cds_1695)

44. Dimethyl sulfoxide reductase (Demethylmenaquinol 8) (periplasm) (DMSOR2pp)
   2-Demethylmenaquinol 8 [cytosol] + Dimethyl sulfoxide [periplasm] -> 2-Demethylmenaquinone 8 [cytosol] + Dimethyl sulfide [periplasm] + H2O [periplasm]
   Genes: ECOR38_cds_0143 or ECOR38_cds_0355 or (ECOR38_cds_0142 and ECOR38_cds_0143) or (ECOR38_cds_3756 and ECOR38_cds_3757 and ECOR38_cds_3758)

45. Hydrogenase (Demethylmenaquinone-8: 2 protons) (periplasm) (HYD3pp), EC 1.18.99.1
   2-Demethylmenaquinone 8 [cytosol] + Hydrogen [cytosol] + 2 H+ [cytosol] -> 2-Demethylmenaquinol 8 [cytosol] + 2 H+ [periplasm]
   Genes: (ECOR38_cds_0586 and ECOR38_cds_0587) or (ECOR38_cds_1505 and ECOR38_cds_1508) or (ECOR38_cds_0585 and ECOR38_cds_0586 and ECOR38_cds_0587) or (ECOR38_cds_1505 and ECOR38_cds_1506 and ECOR38_cds_1507 and ECOR38_cds_1508)

46. Trimethylamine N-oxide reductase (demethylmenaquinol 8) (periplasm) (TMAOR2pp)
   2-Demethylmenaquinol 8 [cytosol] + H+ [periplasm] + Trimethylamine N-oxide [periplasm] -> 2-Demethylmenaquinone 8 [cytosol] + H2O [periplasm] + Trimethylamine [periplasm]
   Genes: ECOR38_cds_0143 or (ECOR38_cds_0142 and ECOR38_cds_0143) or (ECOR38_cds_0567 and ECOR38_cds_0568)

47. NADH dehydrogenase (demethylmenaquinone-8 & 3 protons) (periplasm) (NADH18pp), EC 1.6.5.3
   2-Demethylmenaquinone 8 [cytosol] + 4 H+ [cytosol] + Nicotinamide adenine dinucleotide - reduced [cytosol] -> 2-Demethylmenaquinol 8 [cytosol] + 3 H+ [periplasm] + Nicotinamide adenine dinucleotide [cytosol]
   Genes: (ECOR38_cds_2521 and ECOR38_cds_2523 and ECOR38_cds_2524 and ECOR38_cds_2529) or (ECOR38_cds_2519 and ECOR38_cds_2520 and ECOR38_cds_2521 and ECOR38_cds_2522 and ECOR38_cds_2523 and ECOR38_cds_2524 and ECOR38_cds_2526 and ECOR38_cds_2527 and ECOR38_cds_2528 and ECOR38_cds_2529 and ECOR38_cds_2530) or (ECOR38_cds_2518 and ECOR38_cds_2519 and ECOR38_cds_2520 and ECOR38_cds_2521 and ECOR38_cds_2522 and ECOR38_cds_2523 and ECOR38_cds_2524 and ECOR38_cds_2525 and ECOR38_cds_2526 and ECOR38_cds_2527 and ECOR38_cds_2528 and ECOR38_cds_2529) or (ECOR38_cds_2519 and ECOR38_cds_2520 and ECOR38_cds_2521 and ECOR38_cds_2522 and ECOR38_cds_2523 and ECOR38_cds_2524 and ECOR38_cds_2525 and ECOR38_cds_2526 and ECOR38_cds_2527 and ECOR38_cds_2528 and ECOR38_cds_2529 and ECOR38_cds_2530) or (ECOR38_cds_2518 and ECOR38_cds_2519 and ECOR38_cds_2520 and ECOR38_cds_2521 and ECOR38_cds_2522 and ECOR38_cds_2523 and ECOR38_cds_2524 and ECOR38_cds_2525 and ECOR38_cds_2526 and ECOR38_cds_2527 and ECOR38_cds_2528 and ECOR38_cds_2529 and ECOR38_cds_2530)

48. NADH dehydrogenase (demethylmenaquinone-8 & 0 protons) (NADH9)
   2-Demethylmenaquinone 8 + H+ + Nicotinamide adenine dinucleotide - reduced -> 2-Demethylmenaquinol 8 + Nicotinamide adenine dinucleotide  (cytosol)
   Genes: ECOR38_cds_0466 or ECOR38_cds_0560 or ECOR38_cds_1354 or ECOR38_cds_3370

49. NADPH Quinone Reductase (2-Demethylmenaquinone-8) (NADPHQR4)
   2-Demethylmenaquinone 8 + H+ + Nicotinamide adenine dinucleotide phosphate - reduced -> 2-Demethylmenaquinol 8 + Nicotinamide adenine dinucleotide phosphate  (cytosol)
   Genes: ECOR38_cds_1538

50. Thiosulfate Dehydrogenase ubiquinone 8  periplasm (TSULDHpp3)
   2 H+ [periplasm] + Ubiquinol-8 [cytosol] + Thiosulfate [periplasm] -> Hydrogen sulfide [periplasm] + 2 H+ [cytosol] + Ubiquinone-8 [cytosol] + Sulfite [periplasm]
   Genes: ECOR38_cds_0358 and ECOR38_cds_0359